One subsystem of Path2Models BMID000000140654, a genome-scale metabolic model of Methylobacterium extorquens (strain DSM 5838 / DM4): 20 reactions and 44 genes.
The model assigns no subsystems; reactions are grouped by the KEGG pathway of their KEGG reaction, so a group may be only a fragment of its pathway. Arrows are two-way because the pipeline did not curate directions.

reaction | equation | compartment | EC | gene rule | PMID
D-glucose-6-phosphate:NADP+ 1-oxidoreductase | H(+) + 6-O-phosphono-D-glucono-1,5-lactone + NADPH <=> NADP(+) + beta-D-glucose 6-phosphate(2-) | intracellular | 1.1.1.49 | zwf [METDI0517] or zwf [METDI2177] or zwf [METDI3253] or MetaCyc_GJA1_500_MONOMER or MetaCyc_GJA1_2125_MONOMER or MetaCyc_GJA1_3185_MONOMER | -
6-phospho-D-gluconate:NADP+ 2-oxidoreductase (decarboxylating) | CO(2) + D-ribulose 5-phosphate(2-) + NADPH <=> 6-phosphonatooxy-D-gluconate + NADP(+) | intracellular | 1.1.1.-, 1.1.1.44 | gnd [METDI5883] or MetaCyc_GJA1_5788_MONOMER | -
6-phospho-D-gluconate:NADP+ 2-oxidoreductase | H(+) + 6-phospho-2-dehydro-D-gluconate(3-) + NADPH <=> 6-phosphonatooxy-D-gluconate + NADP(+) | intracellular | 1.1.1.43 | MetaCyc_GJA1_475_MONOMER | -
Isocitrate:NADP+ oxidoreductase (decarboxylating) | CO(2) + 2-oxoglutarate + NADPH <=> NADP(+) + isocitrate(3-) | intracellular | 1.1.1.42 | METD_RS17770 [METDI3925] | -
glutathione:NADP+ oxidoreductase | H(+) + glutathione disulfide(2-) + NADPH <=> NADP(+) + 2 glutathione | intracellular | 1.6.4.2, 1.8.1.7 | gorA [METDI3083] or MetaCyc_GJA1_3013_MONOMER | -
glutathione:hydrogen-peroxide oxidoreductase | hydrogen peroxide + 2 glutathione <=> glutathione disulfide(2-) + 2 H2O | intracellular | 1.11.1.9 | METD_RS00905 [METDI0190] or METD_RS17315 [METDI3829] or MetaCyc_GJA1_3751_MONOMER or MetaCyc_GJA1_183_MONOMER | -
glutathione:lipid-hydroperoxide oxidoreductase | lipid + glutathione disulfide(2-) + 2 H2O <=> alkyl hydroperoxide + 2 glutathione | intracellular | 1.11.1.12 | MetaCyc_GJA1_3751_MONOMER | -
gamma-L-glutamyl-L-cysteine:glycine ligase (ADP-forming) | H(+) + glutathione + ADP + phosphate <=> glycine + ATP + L-gamma-glutamyl-L-cysteinate(1-) | intracellular | 6.3.2.3 | gshB [METDI1084] or MetaCyc_GJA1_1045_MONOMER | -
L-glutamate:L-cysteine gamma-ligase (ADP-forming) | H(+) + L-gamma-glutamyl-L-cysteinate(1-) + ADP + phosphate <=> ATP + L-cysteine zwitterion + L-glutamate | intracellular | 6.3.2.2 | METD_RS04565 [METDI1043] or MetaCyc_GJA1_1006_MONOMER | -
L-cysteinylglycine dipeptidase | H2O + L-cysteinylglycine <=> glycine + L-cysteine zwitterion | intracellular | 3.4.11.1, 3.4.11.2, 3.4.11.23, 3.4.13.-, 3.4.13.18, 3.4.13.3 | pepN [METDI0513] or METD_RS16920 [METDI3746] or METD_RS21105 [METDI4646] or MetaCyc_GJA1_497_MONOMER | -
R04951 | H2O + R-S-Cysteinylglycine <=> S-alkyl-L-cysteine + glycine | intracellular | 3.4.11.1, 3.4.11.2, 3.4.11.23, 3.4.13.- | pepN [METDI0513] or METD_RS16920 [METDI3746] or METD_RS21105 [METDI4646] | -
(5-Glutamyl)-peptide:amino-acid 5-glutamyltransferase | H2O + R-S-Glutathione <=> H(+) + R-S-Cysteinylglycine + L-glutamate | intracellular | 2.3.2.2 | METD_RS06505 [METDI1509] or ggt [METDI2431] or ggt [METDI5907] | -
glutathione gamma-glutamylaminopeptidase | H2O + glutathione <=> L-cysteinylglycine + L-glutamate | intracellular | 2.3.2.2, 3.4.11.4, 3.4.19.13 | METD_RS06505 [METDI1509] or ggt [METDI2431] or ggt [METDI5907] | -
glutathione:L-amino-acid 5-glutamyltransferase | H(+) + an L-amino acid + glutathione <=> 5-L-glutamyl amino acid + L-cysteinylglycine | intracellular | 2.3.2.2 | METD_RS06505 [METDI1509] or ggt [METDI2431] or ggt [METDI5907] or MetaCyc_GJA1_1463_MONOMER or MetaCyc_GJA1_2377_MONOMER or MetaCyc_GJA1_5813_MONOMER | -
(5-L-Glutamyl)-L-amino-acid 5-glutamyltransferase (cyclizing) | H(+) + an L-amino acid + 5-oxo-L-prolinate <=> 5-L-glutamyl amino acid | intracellular | 2.3.2.4 | - | -
5-oxo-L-proline amidohydrolase (ATP-hydrolysing) | 2 H2O + ATP + 5-oxo-L-prolinate <=> H(+) + ADP + L-glutamate + phosphate | intracellular | 3.5.2.9 | - | -
RX:glutathione R-transferase | hexyl group + R-S-Glutathione <=> glutathione + RX | intracellular | 2.5.1.18 | METD_RS13770 [METDI3094] or METD_RS14125 [METDI3168] or METD_RS14940 [METDI3333] or METD_RS17060 [METDI3774] or METD_RS17720 [METDI3916] or METD_RS21025 [METDI4628] or METD_RS21545 [METDI4738] or METD_RS22850 [METDI5018] or METD_RS22985 [METDI5046] or METD_RS25295 [METDI5526] or METD_RS26685 [METDI5813] or METD_RS27220 [METDI5925] | -
L-ornithine carboxy-lyase (putrescine-forming) | H(+) + L-ornithinium(1+) <=> putrescine + CO(2) | intracellular | 4.1.1.17 | METD_RS05015 [METDI1141] or METD_RS12430 [METDI2810] or MetaCyc_GJA1_1101_MONOMER or MetaCyc_GJA1_2744_MONOMER | -
S-adenosylmethioninamine:putrescine 3-aminopropyltransferase | H(+) + spermidine(3+) + 5'-S-methyl-5'-thioadenosine <=> putrescine + S-adenosylmethioninaminium | intracellular | 2.5.1.16 | MetaCyc_GJA1_3471_MONOMER | -
S-adenosylmethioninamine:spermidine 3-aminopropyltransferase | H(+) + 5'-S-methyl-5'-thioadenosine + spermine(4+) <=> spermidine(3+) + S-adenosylmethioninaminium | intracellular | 2.5.1.16, 2.5.1.22 | - | -

Subsystem: Glutathione metabolism